CoA synthesis in Enterococcus faecium UAA721
Subsystem of AGORA2 Enterococcus faecium UAA721, a genome-scale metabolic model of Enterococcus faecium UAA721, version 2.01. It holds 9 reactions and 10 genes.

reaction | equation | compartment | EC | gene rule | PMID
ACPS1: acyl-carrier protein synthase | apoprotein + CoA => acyl carrier protein + H+ + adenosine 3,5-bismonophosphate(4-) | cytosol | 2.7.8.7 | SKC_RS04330 | -
DPR: 2-dehydropantoate 2-reductase | 2-Dehydropantoate + H+ + NADPH => NADP+ + (R)-Pantoate | cytosol | 1.1.1.169 | 1157459.3.1224.peg or 1157459.3.1781.peg | -
PNTK: Pantothenate Kinase | ATP + (R)-Pantothenate => D-4-Phosphopantothenate + ADP + H+ | cytosol | 2.7.1.33 | 1157459.3.45_7.peg | -
PPNCL3: Phosphopantothenate-Cysteine Ligase | D-4-Phosphopantothenate + ATP + L-cysteine => N-((R)-4-Phosphopantothenoyl)-L-cysteine + AMP + H+ + Diphosphate | cytosol | 6.3.2.-, 6.3.2.5 | SKC_RS08035 or SKC_RS08040 | -
PPCDC: Phosphopantothenoylcysteine Decarboxylase | N-((R)-4-Phosphopantothenoyl)-L-cysteine + H+ => CO2 + Pantetheine 4-phosphate | cytosol | 4.1.1.36 | 1157459.3.1740.peg | -
PTPAT: Phosphopantetheine Adenylyltransferase (Ec 2.7.7.3) | ATP + H+ + Pantetheine 4-phosphate => Dephospho-CoA + Diphosphate | cytosol | - | 1157459.3.1027_15.peg | -
DPCOAK: Dephospho Coenzyme A Kinase | ATP + Dephospho-CoA => ADP + CoA + H+ | cytosol | 2.7.1.24 | 1157459.3.720_12.peg | -
r0578: ATP:Pantothenate 4-Phosphotransferase | ATP + pantetheine <=> ADP + H+ + Pantetheine 4-phosphate | cytosol | 2.7.1.33 | 1157459.3.45_7.peg | -
r0671: (R)-4-Phosphopantothenate:L-Cysteine Ligase Ec:6.3.2.5 | D-4-Phosphopantothenate + CTP + L-cysteine => N-((R)-4-Phosphopantothenoyl)-L-cysteine + CMP + H+ + Diphosphate | cytosol | 6.3.2.5 | 1157459.3.1739.peg | -